One subsystem of Lactobacillus coleohominis 101-4-CHN (Tjmoutinho/Lactobacillus), a genome-scale metabolic model of Limosilactobacillus coleohominis: 10 reactions and 6 genes.
The model file names no subsystems; reactions are grouped by the subsystem or pathway that their identifiers have in BiGG, VMH, KEGG or MetaCyc, so a group may be only a fragment of its pathway.

1. 5,10-methylenetetrahydrofolate:NADP+ oxidoreductase, EC 1.5.1.5
   NADP + 5-10-Methylenetetrahydrofolate <=> NADPH + 5-10-Methenyltetrahydrofolate  (cytosol)
   Genes: 575594_._3_._peg_._445 and 575594_._3_._peg_._445

2. 5,10-Methenyltetrahydrofolate 5-hydrolase(decyclizing), EC 3.5.4.9
   H2O + 5-10-Methenyltetrahydrofolate <=> H+ + 10-Formyltetrahydrofolate  (cytosol)
   Genes: 575594_._3_._peg_._1681 or (575594_._3_._peg_._445 and 575594_._3_._peg_._445)

3. Formate:tetrahydrofolate ligase (ADP-forming), EC 6.3.4.3
   ATP + Formate + Tetrahydrofolate <=> ADP + Phosphate + 10-Formyltetrahydrofolate  (cytosol)
   Genes: 575594_._3_._peg_._1681

4. rxn03005, EC 2.1.2.2
   2 H+ + Tetrahydrofolate + N-Formyl-GAR <=> H2O + 5-10-Methenyltetrahydrofolate + GAR  (cytosol)
   Genes: 575594_._3_._peg_._1695

5. S-Aminomethyldihydrolipoylprotein:(6S)-tetrahydrofolate aminomethyltransferase (ammonia-forming), EC 2.1.2.10
   H2O + 5-10-Methenyltetrahydrofolate <=> H+ + 5-Formyltetrahydrofolate  (cytosol)
   Genes: 575594_._3_._peg_._1695

6. 5-Formyltetrahydrofolate:L-glutamate N-formiminotransferase, EC 2.1.2.5
   L-Glutamate + 5-Formyltetrahydrofolate <=> H+ + Tetrahydrofolate + N-Formyl-L-glutamate  (cytosol)
   Genes: 575594_._3_._peg_._434

7. 5,6,7,8-Tetrahydrofolate:NADP+ oxidoreductase, EC 1.5.1.3
   NADP + Tetrahydrofolate <=> NADPH + H+ + Dihydrofolate  (cytosol)
   Genes: 575594_._3_._peg_._212

8. Dihydrofolate:NADP+ oxidoreductase, EC 1.5.1.3
   NADP + Dihydrofolate <=> NADPH + H+ + Folate  (cytosol)
   Genes: 575594_._3_._peg_._212

9. 5-Formyltetrahydrofolate cyclo-ligase (ADP-forming), EC 6.3.3.2
   ATP + 5-Formyltetrahydrofolate => ADP + Phosphate + 5-10-Methenyltetrahydrofolate  (cytosol)
   Genes: 575594_._3_._peg_._540

10. 5-methyltetrahydrofolate:NAD+ oxidoreductase, EC 1.5.1.20
   NADH + H+ + 5-10-Methylenetetrahydrofolate => NAD + 5-Methyltetrahydrofolate  (cytosol)

Subsystem: One carbon pool by folate